Glycerophospholipid metabolism in an organism or community that the file does not name
Subsystem of iVcor (maureencarey/paradigm), a genome-scale metabolic model of an organism or community that the file does not name. It holds 46 reactions and 3 genes.
The model file names no subsystems; reactions are grouped by the subsystem or pathway that their identifiers have in BiGG, VMH, KEGG or MetaCyc, so a group may be only a fragment of its pathway.

- 2-Acyl-sn-glycero-3-phosphoglycerol (n-C12:0) + ATP + Dodecanoate (n-C12:0) => AMP + Phosphatidylglycerol (didodecanoyl, n-C12:0) + Diphosphate in the cytoplasm. 2-acyl-glycerophospho-glycerol acyltransferase (n-C12:0), no gene assigned. MetaNetX MNXR94771.
- 2-Acyl-sn-glycero-3-phosphoglycerol (n-C14:1) + ATP + Tetradecenoate (n-C14:1) => AMP + Phosphatidylglycerol (ditetradec-7-enoyl, n-C14:1) + Diphosphate in the cytoplasm. 2-acyl-glycerophospho-glycerol acyltransferase (n-C14:1), no gene assigned. MetaNetX MNXR94773.
- CTP + H+ + 1,2-dihexadec-9-enoyl-sn-glycerol 3-phosphate => CDP-1,2-dihexadec-9-enoylglycerol + Diphosphate in the cytoplasm. CDP-diacylglycerol synthetase (n-C16:1) (EC 2.7.7.41), no gene assigned. MetaNetX MNXR97159.
- H+ + Phosphatidylserine (didodecanoyl, n-C12:0) => CO2 + Phosphatidylethanolamine (didodecanoyl, n-C12:0) in the cytoplasm. Phosphatidylserine decarboxylase (n-C12:0) (EC 4.1.1.65), no gene assigned. MetaNetX MNXR103229.
- H+ + Phosphatidylserine (dihexadecanoyl, n-C16:0) => CO2 + Phosphatidylethanolamine (dihexadecanoyl, n-C16:0) in the cytoplasm. Phosphatidylserine decarboxylase (n-C16:0) (EC 4.1.1.65), no gene assigned. MetaNetX MNXR103232.
- CTP + 3 H+ + 1-(9Z)-octadecenoyl,2-hexadecanoyl-sn-glycerol 3-phosphate => CDP-1-(11Z)-octadecenoyl,2-hexadecanoyl-sn-glycerol + Diphosphate in the cytoplasm. CDP-diacylglycerol synthetase (18:1(9Z)/16:0), no gene assigned. MetaNetX MNXR96549.
- CDP-1-(11Z)-octadecenoyl,2-hexadecanoyl-sn-glycerol + Glycerol 3-phosphate => CMP + Phosphatidylglycerophosphate (1-(9Z)-octadecenoyl,2-hexadecanoyl, 18:1(9Z)/16:0) in the cytoplasm. Phosphatidylglycerolphosphate synthase (18:1(9Z)/16:0), no gene assigned. MetaNetX MNXR102587.
- 1-Acyl-sn-glycero-3-phosphoethanolamine (n-C18:0) + H2O => Sn-Glycero-3-phosphoethanolamine + H+ + Octadecanoate (n-C18:0) in the cytoplasm. Lysophospholipase (18:0), no gene assigned. MetaNetX MNXR143196.
- Sn-Glycero-3-phosphoethanolamine + H2O => Ethanolamine + Glycerol 3-phosphate + H+ in the cytoplasm. Glycerophosphodiester phosphodiesterase (Glycerophosphoethanolamine) (EC 3.1.4.2, 3.1.4.46), encoded by VICG_00310. Rhea 29319, 29322; KEGG R01470; MetaNetX MNXR100411.
- Glycerol 3-phosphate + Menaquinone 7 => Dihydroxyacetone phosphate + Menaquinol 7 in the cytoplasm. Glycerol 3 phosphate dehydrogenase  menaquinone 7, no gene assigned. MetaNetX MNXR99879.
- Dihydroxyacetone phosphate + H+ + Nicotinamide adenine dinucleotide - reduced => Glycerol 3-phosphate + Nicotinamide adenine dinucleotide in the cytoplasm. Glycerol 3 phosphate dehydrogenase  NAD (EC 1.1.1.94, 1.1.1.8), no gene assigned. Rhea 11095, 11092; KEGG R00842; MetaNetX MNXR99876.
- CDP-1-(9Z)-octadecenoyl,2-hexadecanoyl-sn-glycerol + Glycerol 3-phosphate => CMP + Phosphatidylglycerophosphate (1-(11Z)-octadecenoyl,2-hexadecanoyl, 18:1(11Z)/16:0) in the cytoplasm. Phosphatidylglycerolphosphate synthase (18:1(11Z)/16:0), no gene assigned. MetaNetX MNXR102586.
- Dihydroxyacetone phosphate + Hydrogen peroxide => Glycerol 3-phosphate + O2 in the cytoplasm. Glycerol-3-phosphate oxidase (EC 1.1.3.21), no gene assigned. Rhea 18369, 18372; KEGG R00846; MetaNetX MNXR99890.
- 2-Acyl-sn-glycero-3-phosphoglycerol (n-C18:0) + ATP + Octadecanoate (n-C18:0) => AMP + Phosphatidylglycerol (dioctadecanoyl, n-C18:0) + Diphosphate in the cytoplasm. 2-acyl-glycerophospho-glycerol acyltransferase (n-C18:0), no gene assigned. MetaNetX MNXR94776.
- 2-Acyl-sn-glycero-3-phosphoethanolamine (n-C18:0) + ATP + Octadecanoate (n-C18:0) => AMP + Phosphatidylethanolamine (dioctadecanoyl, n-C18:0) + Diphosphate in the cytoplasm. 2-acyl-glycerophospho-ethanolamine acyltransferase (n-C18:0) (EC 2.3.1.40), no gene assigned. MetaNetX MNXR94762.
- 1-Acyl-sn-glycero-3-phosphoethanolamine (18:1(9Z)) + H2O => Sn-Glycero-3-phosphoethanolamine + H+ + Octadecenoate (18:1(9Z)) in the cytoplasm. Lysophospholipase (18:1(9Z)), no gene assigned. MetaNetX MNXR101198.
- 2-Acyl-sn-glycero-3-phosphoethanolamine (n-C14:0) + ATP + Tetradecanoate (n-C14:0) => AMP + Phosphatidylethanolamine (ditetradecanoyl, n-C14:0) + Diphosphate in the cytoplasm. 2-acyl-glycerophospho-ethanolamine acyltransferase (n-C14:0), no gene assigned. MetaNetX MNXR94758.
- 2-Acyl-sn-glycero-3-phosphoethanolamine (n-C16:0) + ATP + Hexadecanoate (n-C16:0) => AMP + Phosphatidylethanolamine (dihexadecanoyl, n-C16:0) + Diphosphate in the cytoplasm. 2-acyl-glycerophospho-ethanolamine acyltransferase (n-C16:0) (EC 2.3.1.40), no gene assigned. MetaNetX MNXR94760.
- 2-Acyl-sn-glycero-3-phosphoglycerol (n-C16:1) + ATP + Hexadecenoate (n-C16:1) => AMP + Phosphatidylglycerol (dihexadec-9-enoyl, n-C16:1) + Diphosphate in the cytoplasm. 2-acyl-glycerophospho-glycerol acyltransferase (n-C16:1), no gene assigned. MetaNetX MNXR94775.
- CTP + H+ + 1,2-didodecanoyl-sn-glycerol 3-phosphate => CDP-1,2-didodecanoylglycerol + Diphosphate in the cytoplasm. CDP-diacylglycerol synthetase (n-C12:0) (EC 2.7.7.41), no gene assigned. MetaNetX MNXR97154.
- CTP + H+ + 1,2-ditetradec-7-enoyl-sn-glycerol 3-phosphate => CDP-1,2-ditetradec-7-enoylglycerol + Diphosphate in the cytoplasm. CDP-diacylglycerol synthetase (n-C14:1) (EC 2.7.7.41), no gene assigned. MetaNetX MNXR97156.
- CTP + H+ + 1,2-dihexadecanoyl-sn-glycerol 3-phosphate => CDP-1,2-dihexadecanoylglycerol + Diphosphate in the cytoplasm. CDP-diacylglycerol synthetase (n-C16:0) (EC 2.7.7.41), no gene assigned. MetaNetX MNXR97157.
- H+ + Phosphatidylserine (ditetradecanoyl, n-C14:0) => CO2 + Phosphatidylethanolamine (ditetradecanoyl, n-C14:0) in the cytoplasm. Phosphatidylserine decarboxylase (n-C14:0), no gene assigned. MetaNetX MNXR103230.
- H+ + Phosphatidylserine (dihexadec-9-enoyl, n-C16:1) => CO2 + Phosphatidylethanolamine (dihexadec-9enoyl, n-C16:1) in the cytoplasm. Phosphatidylserine decarboxylase (n-C16:1) (EC 4.1.1.65), no gene assigned. MetaNetX MNXR103233.
- CTP + Ethanolamine phosphate + H+ => CDPethanolamine + Diphosphate in the cytoplasm. Phosphoethanolamine cytidyltransferase (EC 2.7.7.14), no gene assigned. Rhea 24594, 24595; KEGG R02038; MetaNetX MNXR102498.
- 1,2-Diacyl-sn-glycerol (1-octadecanoyl,2-(9Z)-octadecenoyl, 18:0/18:1(9Z)) + CDPethanolamine => CMP + H+ + Phosphatidylethanolamine (18:0/18:1(9Z)) in the cytoplasm. CDP-ethanolamine: diacylglycerol ethanolamine phosphotransferase (18:0/18:1(9Z)), no gene assigned. MetaNetX MNXR97970.
- 1,2-Diacyl-sn-glycerol (1-(11Z)-octadecenoyl,2-(9Z)-octadecenoyl, 18:1(11Z)/18:1(9Z)) + CDPethanolamine => CMP + H+ + Phosphatidylethanolamine (18:1(11Z)/18:1(9Z)) in the cytoplasm. CDP-ethanolamine: diacylglycerol ethanolamine phosphotransferase (18:1(11Z)/18:1(9Z)), no gene assigned. MetaNetX MNXR97971.
- 1,2-Diacyl-sn-glycerol (1,2-di-(9Z)-octadecenoyl, 18:1(9Z)/18:1(9Z)) + CDPethanolamine => CMP + H+ + Phosphatidylethanolamine (18:1(9Z)/18:1(9Z)) in the cytoplasm. CDP-ethanolamine: diacylglycerol ethanolamine phosphotransferase (18:1(9Z)/18:1(9Z)), no gene assigned. MetaNetX MNXR97972.
- 2-Acyl-sn-glycero-3-phosphoethanolamine (n-C14:1) + ATP + Tetradecenoate (n-C14:1) => AMP + Phosphatidylethanolamine (ditetradec-7-enoyl, n-C14:1) + Diphosphate in the cytoplasm. 2-acyl-glycerophospho-ethanolamine acyltransferase (n-C14:1), no gene assigned. MetaNetX MNXR94759.
- 2-Acyl-sn-glycero-3-phosphoglycerol (n-C16:0) + ATP + Hexadecanoate (n-C16:0) => AMP + Phosphatidylglycerol (dihexadecanoyl, n-C16:0) + Diphosphate in the cytoplasm. 2-acyl-glycerophospho-glycerol acyltransferase (n-C16:0), no gene assigned. MetaNetX MNXR94774.
- CTP + H+ + 1,2-ditetradecanoyl-sn-glycerol 3-phosphate => CDP-1,2-ditetradecanoylglycerol + Diphosphate in the cytoplasm. CDP-diacylglycerol synthetase (n-C14:0) (EC 2.7.7.41), no gene assigned. MetaNetX MNXR97155.
- H+ + Phosphatidylserine (dioctadec-11-enoyl, n-C18:1) => CO2 + Phosphatidylethanolamine (dioctadec-11-enoyl, n-C18:1) in the cytoplasm. Phosphatidylserine decarboxylase (n-C18:1) (EC 4.1.1.65), no gene assigned. MetaNetX MNXR103235.
- Choline phosphate + CTP + H+ => CDPcholine + Diphosphate in the cytoplasm. Choline phosphate cytididyltransferase (EC 2.7.7.15), no gene assigned. Rhea 19000, 18997; KEGG R01890; MetaNetX MNXR96686.
- CTP + 3 H+ + 1-(11Z)-octadecenoyl,2-hexadecanoyl-sn-glycerol 3-phosphate => CDP-1-(9Z)-octadecenoyl,2-hexadecanoyl-sn-glycerol + Diphosphate in the cytoplasm. CDP-diacylglycerol synthetase (18:1(11Z)/16:0), no gene assigned. MetaNetX MNXR96548.
- 1-Acyl-sn-glycero-3-phosphoethanolamine (18:1(11Z)) + H2O => Sn-Glycero-3-phosphoethanolamine + H+ + Octadecenoate (n-C18:1) in the cytoplasm. Lysophospholipase (18:1(11Z)), no gene assigned. MetaNetX MNXR101197.
- 2-Acyl-sn-glycero-3-phosphoethanolamine (n-C18:1) + ATP + Octadecenoate (n-C18:1) => AMP + Phosphatidylethanolamine (dioctadec-11-enoyl, n-C18:1) + Diphosphate in the cytoplasm. 2-acyl-glycerophospho-ethanolamine acyltransferase (n-C18:1), no gene assigned. MetaNetX MNXR94763.
- 2-Acyl-sn-glycero-3-phosphoglycerol (n-C18:1) + ATP + Octadecenoate (n-C18:1) => AMP + Phosphatidylglycerol (dioctadec-11-enoyl, n-C18:1) + Diphosphate in the cytoplasm. 2-acyl-glycerophospho-glycerol acyltransferase (n-C18:1), no gene assigned. MetaNetX MNXR94777.
- 1-Acyl-sn-glycero-3-phosphoethanolamine (18:2(9Z,12Z)) + H2O => Sn-Glycero-3-phosphoethanolamine + H+ + Linoleic acid (all cis C18:2) n-6 in the cytoplasm. Lysophospholipase (18:2(9Z,12Z)), no gene assigned. MetaNetX MNXR101199.
- 2-Acyl-sn-glycero-3-phosphoethanolamine (n-C12:0) + ATP + Dodecanoate (n-C12:0) => AMP + Phosphatidylethanolamine (didodecanoyl, n-C12:0) + Diphosphate in the cytoplasm. 2-acyl-glycerophospho-ethanolamine acyltransferase (n-C12:0), no gene assigned. MetaNetX MNXR94757.
- 2-Acyl-sn-glycero-3-phosphoethanolamine (n-C16:1) + ATP + Hexadecenoate (n-C16:1) => AMP + Phosphatidylethanolamine (dihexadec-9enoyl, n-C16:1) + Diphosphate in the cytoplasm. 2-acyl-glycerophospho-ethanolamine acyltransferase (n-C16:1), no gene assigned. MetaNetX MNXR94761.
- 2-Acyl-sn-glycero-3-phosphoglycerol (n-C14:0) + ATP + Tetradecanoate (n-C14:0) => AMP + Phosphatidylglycerol (ditetradecanoyl, n-C14:0) + Diphosphate in the cytoplasm. 2-acyl-glycerophospho-glycerol acyltransferase (n-C14:0), no gene assigned. MetaNetX MNXR94772.
- CTP + H+ + 1,2-dioctadecanoyl-sn-glycerol 3-phosphate => CDP-1,2-dioctadecanoylglycerol + Diphosphate in the cytoplasm. CDP-diacylglycerol synthetase (n-C18:0) (EC 2.7.7.41), no gene assigned. MetaNetX MNXR97160.
- CTP + H+ + 1,2-dioctadec-11-enoyl-sn-glycerol 3-phosphate => CDP-1,2-dioctadec-11-enoylglycerol + Diphosphate in the cytoplasm. CDP-diacylglycerol synthetase (n-C18:1) (EC 2.7.7.41), no gene assigned. MetaNetX MNXR97161.
- H+ + Phosphatidylserine (dioctadecanoyl, n-C18:0) => CO2 + Phosphatidylethanolamine (dioctadecanoyl, n-C18:0) in the cytoplasm. Phosphatidylserine decarboxylase (n-C18:0) (EC 4.1.1.65), no gene assigned. MetaNetX MNXR103234.
- CDP-diacylglycerol(2-) + Myo-Inositol => CMP + H+ + 1-phosphatidyl-1D-myo-inositol(1-) in the cytoplasm. Phosphatidylinositol synthase (Homo sapiens) (EC 2.7.8.11), encoded by VICG_01696. Rhea 11583, 11582; KEGG R01802; MetaNetX MNXR96545.
- ATP + 1-phosphatidyl-1D-myo-inositol(1-) => ADP + H+ + 1-phosphatidyl-1D-myo-inositol 4-phosphate(3-) in the cytoplasm. Phosphatidylinositol 4-kinase (EC 2.7.1.67), encoded by VICG_01296. Rhea 19879, 19877; KEGG R03361; MetaNetX MNXR102843.

Genes: VICG_00310, VICG_01296, VICG_01696